Path2Models BMID000000141014: Lysine degradation
Organism: Enterobacter asburiae (strain LF7a)
8 reactions and 10 genes.
The model assigns no subsystems; reactions are grouped by the KEGG pathway of their KEGG reaction, so a group may be only a fragment of its pathway. Arrows are two-way because the pipeline did not curate directions.

1. (S)-3-Hydroxybutanoyl-CoA:NAD+ oxidoreductase, EC 1.1.1.157, 1.1.1.211, 1.1.1.35
   H(+) + NADH(2-) + acetoacetyl-CoA(4-) <-> (S)-3-hydroxybutanoyl-CoA(4-) + NAD(+)  (intracellular)
   Genes: Entas_3054 or Entas_4232 or Entas_2033

2. (S)-3-Hydroxybutanoyl-CoA hydro-lyase, EC 4.2.1.-, 4.2.1.116, 4.2.1.17, 4.2.1.55
   H2O + crotonoyl-CoA(4-) <-> (S)-3-hydroxybutanoyl-CoA(4-)  (intracellular)
   Genes: Entas_2031 or Entas_3054 or Entas_4232

3. Butanoyl-CoA:(acceptor) 2,3-oxidoreductase, EC 1.3.1.44, 1.3.8.1, 1.3.99.2
   H(+) + NADH(2-) + crotonoyl-CoA(4-) <-> butanoyl-CoA + NAD(+)  (intracellular)
   Genes: Entas_0816

4. Acetyl-CoA:acetyl-CoA C-acetyltransferase, EC 2.3.1.16, 2.3.1.9
   CoA + acetoacetyl-CoA(4-) <-> 2 acetyl-CoA(4-)  (intracellular)
   Genes: Entas_3549

5. 2-Oxoadipate:lipoamde 2-oxidoreductase(decarboxylating and acceptor-succinylating), EC 1.2.4.2
   2 H(+) + 2-oxoadipate(2-) + Enzyme N6-(lipoyl)lysine <-> CO(2) + [Dihydrolipoyllysine-residue succinyltransferase] S-glutaryldihydrolipoyllysine  (intracellular)
   Genes: Entas_1204

6. Glutaryl-CoA:dihydrolipoamide S-succinyltransferase, EC 2.3.1.61
   dihydrolipoylprotein + glutaryl-CoA(5-) <-> CoA + [Dihydrolipoyllysine-residue succinyltransferase] S-glutaryldihydrolipoyllysine  (intracellular)
   Genes: Entas_1205

7. L-lysine carboxy-lyase (cadaverine-forming), EC 4.1.1.18
   H(+) + L-lysinium(1+) <-> CO(2) + cadaverine  (intracellular)
   Genes: Entas_0783

8. L-lysine,NADPH:oxygen oxidoreductase (6-hydroxylating), EC 1.14.13.59
   H2O + N(6)-hydroxy-L-lysine zwitterion + NADP(+) <-> dioxygen + NADPH + L-lysinium(1+)  (intracellular)
   Genes: Entas_4600

Genes: Entas_3054, Entas_4232, Entas_2033, Entas_2031, Entas_3549, Entas_1204, Entas_0783, Entas_4600, Entas_1205, Entas_0816